AGORA2 Pseudomonas putida NBRC 14164: Vitamin B2 metabolism
Organism: Pseudomonas putida NBRC 14164
13 reactions and 14 genes.
Reactions are grouped by the subsystem they have in other AGORA2 strains.

1. 3,4-Dihydroxy-2-butanone-4-phosphate synthase (DB4PS), EC 4.1.99.12
   D-ribulose 5-phosphate(2-) -> 3,4-dihydroxy-2-butanone 4-phosphate + Formate + H+  (cytoplasm)
   Genes: (ribBA [PP4_RS10085] or ribBA [PP4_RS02840] or ribB [PP4_RS02905]) and (ribA [PP4_RS02870] or ribBA [PP4_RS02840] or ribBA [PP4_RS10085])

2. riboflavin synthase (RBFSa), EC 2.5.1.9
   4-(1-D-Ribitylamino)-5-aminouracil + 3,4-dihydroxy-2-butanone 4-phosphate -> 6,7-Dimethyl-8-(1-D-ribityl)lumazine + 2 H2O + phosphate  (cytoplasm)
   Genes: ribH [PP4_RS02845]

3. riboflavin synthase (RBFSb), EC 2.5.1.9
   2 6,7-Dimethyl-8-(1-D-ribityl)lumazine -> 4-(1-D-Ribitylamino)-5-aminouracil + Riboflavin  (cytoplasm)
   Genes: PP4_RS02835 or PP4_RS14635

4. Riboflavin Kinase (RBFK), EC 2.7.1.26
   ATP + Riboflavin -> ADP + FMN + H+  (cytoplasm)
   Genes: ribF [PP4_RS23415] and ribF [PP4_RS23415]

5. FMN Adenylyltransferase (FMNAT), EC 2.7.7.2
   ATP + FMN + H+ -> FAD + Diphosphate  (cytoplasm)
   Genes: ribF [PP4_RS23415] and ribF [PP4_RS23415]

6. FMN reductase (FMNRx), EC 1.5.1.29
   FMN + H+ + NADH -> Reduced FMN + NAD+  (cytoplasm)
   Genes: msuE [PP4_RS10455] or ssuE [PP4_RS01305]

7. Ferroxidase (FERO), EC 1.16.3.1
   4 Fe2+ + 4 H+ + O2 -> 4 Fe3+ + 2 H2O  (cytoplasm)
   Genes: PP4_RS05865

8. GTP cyclohydrolase II (GTPCII), EC 3.5.4.25
   GTP + 3 H2O -> 2,5-Diamino-6-hydroxy-4-(5-phosphoribosylamino)-pyrimidine + Formate + 2 H+ + Diphosphate  (cytoplasm)
   Genes: ribBA [PP4_RS10085] or ribBA [PP4_RS02840] or ribA [PP4_RS02870]

9. diaminohydroxyphosphoribosylaminopyrimidine deaminase (DHPPDA), EC 3.5.4.26
   2,5-Diamino-6-hydroxy-4-(5-phosphoribosylamino)-pyrimidine + H2O + H+ -> 5-Amino-6-(5-phosphoribosylamino)uracil + Ammonium  (cytoplasm)
   Genes: ribD [PP4_RS02830] and ribD [PP4_RS02830]

10. 5-amino-6-(5-phosphoribosylamino)uracil reductase (APRAUR), EC 1.1.1.193
   5-Amino-6-(5-phosphoribosylamino)uracil + H+ + NADPH -> 5-Amino-6-(5-phosphoribitylamino)uracil + NADP+  (cytoplasm)
   Genes: ribD [PP4_RS02830]

11. pyrimidine phosphatase (PMDPHT), EC 3.1.3.-
   5-Amino-6-(5-phosphoribitylamino)uracil + H2O -> 4-(1-D-Ribitylamino)-5-aminouracil + phosphate  (cytoplasm)

12. GTP diphosphokinase (GTPDPK), EC 2.7.6.5
   ATP + GTP -> AMP + Guanosine 3-diphosphate 5-triphosphate + H+  (cytoplasm)
   Genes: relA [PP4_RS20730] or spoT [PP4_RS27015]

13. 5-Nucleotidase (dTMP) (NTD5_a), EC 3.1.3.35, 3.1.3.5, 3.1.3.89
   H2O + NMN -> phosphate + N-Ribosylnicotinamide  (cytoplasm)
   Genes: PP4_RS09950